EMBL GEMs Megamonas hypermegale DSM 1672: Transport, Inner Membrane
Organism: Megamonas hypermegale DSM 1672
99 reactions and 40 genes.
The model file names no subsystems; reactions are grouped by the subsystem or pathway that their identifiers have in BiGG, VMH, KEGG or MetaCyc, so a group may be only a fragment of its pathway.

1. 1,2 diacylglycerol transport via flipping (periplasm to cytoplasm, n-C16:1) (12DGR161tipp)
   1,2-Diacyl-sn-glycerol (dihexadec-9-enoyl, n-C16:1) [periplasm] -> 1,2-Diacyl-sn-glycerol (dihexadec-9-enoyl, n-C16:1) [cytosol]

2. 1,2 diacylglycerol transport via flipping (periplasm to cytoplasm, n-C18:1) (12DGR181tipp)
   1,2-Diacyl-sn-glycerol (dioctadec-11-enoyl, n-C18:1) [periplasm] -> 1,2-Diacyl-sn-glycerol (dioctadec-11-enoyl, n-C18:1) [cytosol]

3. 2-Acyl-sn-glycero-3-phosphatidate (n-C14:0) transporter via facilitated diffusion (periplasm) (2AGPA140tipp)
   2-tetradecanoyl-sn-glycerol 3-phosphate [periplasm] -> 2-tetradecanoyl-sn-glycerol 3-phosphate [cytosol]

4. 2-Acyl-sn-glycero-3-phosphatidate (n-C18:0) transporter via facilitated diffusion (periplasm) (2AGPA180tipp)
   2-octadecanoyl-sn-glycerol 3-phosphate [periplasm] -> 2-octadecanoyl-sn-glycerol 3-phosphate [cytosol]

5. 2-Acyl-sn-glycero-3-phosphoethanolamine (n-C14:0) transporter via facilitated diffusion (periplasm) (2AGPE140tipp)
   2-Acyl-sn-glycero-3-phosphoethanolamine (n-C14:0) [periplasm] -> 2-Acyl-sn-glycero-3-phosphoethanolamine (n-C14:0) [cytosol]

6. 2-Acyl-sn-glycero-3-phosphoethanolamine (n-C14:1) transporter via facilitated diffusion (periplasm) (2AGPE141tipp)
   2-Acyl-sn-glycero-3-phosphoethanolamine (n-C14:1) [periplasm] -> 2-Acyl-sn-glycero-3-phosphoethanolamine (n-C14:1) [cytosol]

7. 2-Acyl-sn-glycero-3-phosphoethanolamine (n-C18:0) transporter via facilitated diffusion (periplasm) (2AGPE180tipp)
   2-Acyl-sn-glycero-3-phosphoethanolamine (n-C18:0) [periplasm] -> 2-Acyl-sn-glycero-3-phosphoethanolamine (n-C18:0) [cytosol]

8. 2-Acyl-sn-glycero-3-phosphoglycerol (n-C12:0) transporter via facilitated diffusion (periplasm) (2AGPG120tipp)
   2-Acyl-sn-glycero-3-phosphoglycerol (n-C12:0) [periplasm] -> 2-Acyl-sn-glycero-3-phosphoglycerol (n-C12:0) [cytosol]

9. 2-Acyl-sn-glycero-3-phosphoglycerol (n-C14:1) transporter via facilitated diffusion (periplasm) (2AGPG141tipp)
   2-Acyl-sn-glycero-3-phosphoglycerol (n-C14:1) [periplasm] -> 2-Acyl-sn-glycero-3-phosphoglycerol (n-C14:1) [cytosol]

10. 2-Acyl-sn-glycero-3-phosphoglycerol (n-C16:0) transporter via facilitated diffusion (periplasm) (2AGPG160tipp)
   2-Acyl-sn-glycero-3-phosphoglycerol (n-C16:0) [periplasm] -> 2-Acyl-sn-glycero-3-phosphoglycerol (n-C16:0) [cytosol]

11. 2-Acyl-sn-glycero-3-phosphoglycerol (n-C16:1) transporter via facilitated diffusion (periplasm) (2AGPG161tipp)
   2-Acyl-sn-glycero-3-phosphoglycerol (n-C16:1) [periplasm] -> 2-Acyl-sn-glycero-3-phosphoglycerol (n-C16:1) [cytosol]

12. 2-Acyl-sn-glycero-3-phosphoglycerol (n-C18:1) transporter via facilitated diffusion (periplasm) (2AGPG181tipp)
   2-Acyl-sn-glycero-3-phosphoglycerol (n-C18:1) [periplasm] -> 2-Acyl-sn-glycero-3-phosphoglycerol (n-C18:1) [cytosol]

13. 2DHGLCNkt tpp (2DHGLCNkt_tpp)
   H+ [periplasm] + 2-Dehydro-D-gluconate [periplasm] -> H+ [cytosol] + 2-Dehydro-D-gluconate [cytosol]
   Genes: CKV65_RS09305 [WP_027889056_1]

14. 4 hydroxyphenylacetate transport in via proton symport periplasm (4HOXPACt2pp)
   H+ [periplasm] + 4-Hydroxyphenylacetate [periplasm] -> H+ [cytosol] + 4-Hydroxyphenylacetate [cytosol]
   Genes: CKV65_RS09305 [WP_027889056_1] or CKV65_RS09845 [WP_027889159_1]

15. Acetate reversible transport via proton symport (periplasm) (ACt2rpp)
   Acetate [periplasm] + H+ [periplasm] <-> Acetate [cytosol] + H+ [cytosol]
   Genes: dctA [WP_027890042_1]

16. Aspartate transport via proton symport (2 H) (periplasm) (ASPt2_2pp)
   L-Aspartate [periplasm] + 2 H+ [periplasm] -> L-Aspartate [cytosol] + 2 H+ [cytosol]
   Genes: dctA [WP_027890042_1]

17. L-asparate transport via proton symport (3 H) (periplasm) (ASPt2_3pp)
   L-Aspartate [periplasm] + 3 H+ [periplasm] -> L-Aspartate [cytosol] + 3 H+ [cytosol]
   Genes: CKV65_RS07020 [WP_027889398_1] or WP_036254899.1

18. L-aspartate transport in via proton symport (periplasm) (ASPt2pp)
   L-Aspartate [periplasm] + H+ [periplasm] -> L-Aspartate [cytosol] + H+ [cytosol]
   Genes: CKV65_RS03185 [WP_027889690_1]

19. Benzoate transport in via proton symport (periplasm) (BZt1pp)
   H+ [periplasm] + Benzoate [periplasm] -> H+ [cytosol] + Benzoate [cytosol]
   Genes: CKV65_RS09450 [WP_027889084_1] or dctA [WP_027890042_1]

20. Cellobiose transport via PEPPyr PTS (CELBpts)
   Phosphoenolpyruvate [cytosol] + Cellobiose [extracellular space] -> Pyruvate [cytosol] + 6pgg c [cytosol]
   Genes: CKV65_RS10015 [WP_027889977_1] and ptsP [WP_027890327_1] and CKV65_RS10460 [WP_027890328_1]

21. L-cysteine export via facilitated transport (CYStpp)
   L-Cysteine [cytosol] -> L-Cysteine [periplasm]
   Genes: CKV65_RS00515 [WP_027890369_1]

22. D-alanine transport in via proton symport (periplasm) (DALAt2pp)
   D-Alanine [periplasm] + H+ [periplasm] -> D-Alanine [cytosol] + H+ [cytosol]

23. Deoxy D ribose transport via proton symport periplasm (DRIBtpp)
   H+ [periplasm] + Deoxyribose [periplasm] <-> H+ [cytosol] + Deoxyribose [cytosol]
   Genes: fucP [WP_027890642_1]

24. Iron (III) transport via ABC system (GTP) (periplasm) (FE3Gabcpp)
   GTP [cytosol] + H2O [cytosol] + Fe3+ [periplasm] -> Fe3+ [cytosol] + GDP [cytosol] + H+ [cytosol] + Phosphate [cytosol]
   Genes: yihA [WP_027890105_1]

25. Enterochelin transport (secretion) (FEENTERtpp)
   Enterochelin [cytosol] + H+ [periplasm] -> H+ [cytosol] + Enterochelin [periplasm]

26. Fructose transport via PEP:Pyr PTS (f6p generating) (periplasm) (FRUpts2pp)
   Phosphoenolpyruvate [cytosol] + D-Fructose [periplasm] -> D-Fructose 6-phosphate [cytosol] + Pyruvate [cytosol]
   Genes: (CKV65_RS10460 [WP_027890328_1] and CKV65_RS07810 [WP_027890441_1] and CKV65_RS07805 [WP_027890442_1] and manZ [WP_027890443_1]) or (ptsP [WP_027890327_1] and CKV65_RS10460 [WP_027890328_1] and CKV65_RS07810 [WP_027890441_1] and CKV65_RS07805 [WP_027890442_1] and manZ [WP_027890443_1])

27. Fumarate transport via proton symport (2 H) (periplasm) (FUMt2_2pp)
   Fumarate [periplasm] + 2 H+ [periplasm] -> Fumarate [cytosol] + 2 H+ [cytosol]
   Genes: dctA [WP_027890042_1]

28. Succinate:fumarate antiporter (periplasm) (SUCFUMtpp)
   Succinate [cytosol] + Fumarate [periplasm] <-> Fumarate [cytosol] + Succinate [periplasm]
   Genes: CKV65_RS07020 [WP_027889398_1] or WP_036254899.1

29. Succinate transport via proton symport (2 H) (periplasm) (SUCCt2_2pp)
   2 H+ [periplasm] + Succinate [periplasm] -> 2 H+ [cytosol] + Succinate [cytosol]
   Genes: dctA [WP_027890042_1]

30. Succintate transport via proton symport (3 H) (periplasm) (SUCCt2_3pp)
   3 H+ [periplasm] + Succinate [periplasm] -> 3 H+ [cytosol] + Succinate [cytosol]
   Genes: CKV65_RS07020 [WP_027889398_1] or WP_036254899.1

31. Fumarate transport via proton symport (3 H) (periplasm) (FUMt2_3pp)
   Fumarate [periplasm] + 3 H+ [periplasm] -> Fumarate [cytosol] + 3 H+ [cytosol]
   Genes: CKV65_RS07020 [WP_027889398_1] or WP_036254899.1

32. D-gluconate transport via proton symport, reversible (periplasm) (GLCNt2rpp)
   D-Gluconate [periplasm] + H+ [periplasm] <-> D-Gluconate [cytosol] + H+ [cytosol]
   Genes: CKV65_RS09865 [WP_027890636_1]

33. D-glucose transport via PEP:Pyr PTS (periplasm) (GLCptspp)
   Phosphoenolpyruvate [cytosol] + D-Glucose [periplasm] -> D-Glucose 6-phosphate [cytosol] + Pyruvate [cytosol]
   Genes: (CKV65_RS10460 [WP_027890328_1] and CKV65_RS07810 [WP_027890441_1] and CKV65_RS07805 [WP_027890442_1] and manZ [WP_027890443_1]) or (ptsP [WP_027890327_1] and CKV65_RS10460 [WP_027890328_1] and CKV65_RS07810 [WP_027890441_1] and CKV65_RS07805 [WP_027890442_1] and manZ [WP_027890443_1])

34. L-glutamate transport via proton symport, reversible (periplasm) (GLUt2rpp)
   L-Glutamate [periplasm] + H+ [periplasm] <-> L-Glutamate [cytosol] + H+ [cytosol]
   Genes: CKV65_RS03185 [WP_027889690_1]

35. H2O transport via diffusion (periplasm) (H2Otpp)
   H2O [periplasm] <-> H2O [cytosol]
   Genes: none (spontaneous)

36. H2s transport (periplasm) (H2St1pp)
   Hydrogen sulfide [cytosol] -> Hydrogen sulfide [periplasm]
   Genes: none (spontaneous)

37. L-histidine reversible transport via proton symport (periplasm) (HISt2rpp)
   H+ [periplasm] + L-Histidine [periplasm] <-> H+ [cytosol] + L-Histidine [cytosol]
   Genes: CKV65_RS05175 [WP_027889817_1]

38. L-isoleucine reversible transport via proton symport (periplasm) (ILEt2rpp)
   H+ [periplasm] + L-Isoleucine [periplasm] <-> H+ [cytosol] + L-Isoleucine [cytosol]
   Genes: brnQ [WP_036254215_1]

39. KDO(2)-lipid IV A transport via ABC system (periplasm) (K2L4Aabcpp)
   ATP [cytosol] + H2O [cytosol] + KDO(2)-lipid IV(A) [cytosol] -> ADP [cytosol] + H+ [cytosol] + Phosphate [cytosol] + KDO(2)-lipid IV(A) [periplasm]
   Genes: CKV65_RS00995 [WP_027890146_1]

40. L-leucine reversible transport via proton symport (periplasm) (LEUt2rpp)
   H+ [periplasm] + L-Leucine [periplasm] <-> H+ [cytosol] + L-Leucine [cytosol]
   Genes: brnQ [WP_036254215_1]

41. L-lysine transport out via proton antiport (cytoplasm to periplasm) (LYSt3pp)
   L-Lysine [cytosol] + H+ [periplasm] -> H+ [cytosol] + L-Lysine [periplasm]
   Genes: CKV65_RS09960 [WP_027889966_1]

42. Manganese (Mn+2) transport in via proton symport (periplasm) (MNt2pp)
   H+ [periplasm] + Mn2+ [periplasm] -> H+ [cytosol] + Mn2+ [cytosol]

43. Oxaloacetate transport via proton symport 2 H  periplasm (OAAt2_2pp)
   2 H+ [periplasm] + Oxaloacetate [periplasm] -> 2 H+ [cytosol] + Oxaloacetate [cytosol]
   Genes: dctA [WP_027890042_1]

44. Orotate transport via proton symport (2 H) (periplasm) (OROTt2_2pp)
   2 H+ [periplasm] + Orotate [periplasm] -> 2 H+ [cytosol] + Orotate [cytosol]
   Genes: dctA [WP_027890042_1]

45. Phosphatidate transport via ABC system (n-C14:0, periplasm) (PA140abcpp)
   ATP [cytosol] + H2O [cytosol] + 1,2-ditetradecanoyl-sn-glycerol 3-phosphate [cytosol] -> ADP [cytosol] + H+ [cytosol] + Phosphate [cytosol] + 1,2-ditetradecanoyl-sn-glycerol 3-phosphate [periplasm]
   Genes: CKV65_RS00995 [WP_027890146_1]

46. Phosphatidate transport via ABC system (n-C16:1, periplasm) (PA161abcpp)
   ATP [cytosol] + H2O [cytosol] + 1,2-dihexadec-9-enoyl-sn-glycerol 3-phosphate [cytosol] -> ADP [cytosol] + H+ [cytosol] + Phosphate [cytosol] + 1,2-dihexadec-9-enoyl-sn-glycerol 3-phosphate [periplasm]
   Genes: CKV65_RS00995 [WP_027890146_1]

47. Phosphatidate transport via ABC system (n-C18:0, periplasm) (PA180abcpp)
   ATP [cytosol] + H2O [cytosol] + 1,2-dioctadecanoyl-sn-glycerol 3-phosphate [cytosol] -> ADP [cytosol] + H+ [cytosol] + Phosphate [cytosol] + 1,2-dioctadecanoyl-sn-glycerol 3-phosphate [periplasm]
   Genes: CKV65_RS00995 [WP_027890146_1]

48. Phosphatidate transport via ABC system (n-C18:1, periplasm) (PA181abcpp)
   ATP [cytosol] + H2O [cytosol] + 1,2-dioctadec-11-enoyl-sn-glycerol 3-phosphate [cytosol] -> ADP [cytosol] + H+ [cytosol] + Phosphate [cytosol] + 1,2-dioctadec-11-enoyl-sn-glycerol 3-phosphate [periplasm]
   Genes: CKV65_RS00995 [WP_027890146_1]

49. Phosphatidylethanolamine transport via ABC system (n-C12:0, periplasm) (PE120abcpp)
   ATP [cytosol] + H2O [cytosol] + Phosphatidylethanolamine (didodecanoyl, n-C12:0) [cytosol] -> ADP [cytosol] + H+ [cytosol] + Phosphate [cytosol] + Phosphatidylethanolamine (didodecanoyl, n-C12:0) [periplasm]
   Genes: CKV65_RS00995 [WP_027890146_1]

50. Phosphatidylethanolamine transport via ABC system (n-C14:0, periplasm) (PE140abcpp)
   ATP [cytosol] + H2O [cytosol] + Phosphatidylethanolamine (ditetradecanoyl, n-C14:0) [cytosol] -> ADP [cytosol] + H+ [cytosol] + Phosphate [cytosol] + Phosphatidylethanolamine (ditetradecanoyl, n-C14:0) [periplasm]
   Genes: CKV65_RS00995 [WP_027890146_1]

51. Phosphatidylethanolamine transport via ABC system (n-C14:1, periplasm) (PE141abcpp)
   ATP [cytosol] + H2O [cytosol] + Phosphatidylethanolamine (ditetradec-7-enoyl, n-C14:1) [cytosol] -> ADP [cytosol] + H+ [cytosol] + Phosphate [cytosol] + Phosphatidylethanolamine (ditetradec-7-enoyl, n-C14:1) [periplasm]
   Genes: CKV65_RS00995 [WP_027890146_1]

52. Phosphatidylethanolamine transport via ABC system (n-C16:1, periplasm) (PE161abcpp)
   ATP [cytosol] + H2O [cytosol] + Phosphatidylethanolamine (dihexadec-9enoyl, n-C16:1) [cytosol] -> ADP [cytosol] + H+ [cytosol] + Phosphate [cytosol] + Phosphatidylethanolamine (dihexadec-9enoyl, n-C16:1) [periplasm]
   Genes: CKV65_RS00995 [WP_027890146_1]

53. Phosphatidylethanolamine transport via ABC system (n-C18:0, periplasm) (PE180abcpp)
   ATP [cytosol] + H2O [cytosol] + Phosphatidylethanolamine (dioctadecanoyl, n-C18:0) [cytosol] -> ADP [cytosol] + H+ [cytosol] + Phosphate [cytosol] + Phosphatidylethanolamine (dioctadecanoyl, n-C18:0) [periplasm]
   Genes: CKV65_RS00995 [WP_027890146_1]

54. Phosphatidylethanolamine transport via ABC system (n-C18:1, periplasm) (PE181abcpp)
   ATP [cytosol] + H2O [cytosol] + Phosphatidylethanolamine (dioctadec-11-enoyl, n-C18:1) [cytosol] -> ADP [cytosol] + H+ [cytosol] + Phosphate [cytosol] + Phosphatidylethanolamine (dioctadec-11-enoyl, n-C18:1) [periplasm]
   Genes: CKV65_RS00995 [WP_027890146_1]

55. Phosphatidylglycerol transport via ABC system (n-C14:1, periplasm) (PG141abcpp)
   ATP [cytosol] + H2O [cytosol] + Phosphatidylglycerol (ditetradec-7-enoyl, n-C14:1) [cytosol] -> ADP [cytosol] + H+ [cytosol] + Phosphate [cytosol] + Phosphatidylglycerol (ditetradec-7-enoyl, n-C14:1) [periplasm]
   Genes: CKV65_RS00995 [WP_027890146_1]

56. Phosphatidylglycerophosphate transport via ABC system (n-C12:0, periplasm) (PGP120abcpp)
   ATP [cytosol] + H2O [cytosol] + Phosphatidylglycerophosphate (didodecanoyl, n-C12:0) [cytosol] -> ADP [cytosol] + H+ [cytosol] + Phosphate [cytosol] + Phosphatidylglycerophosphate (didodecanoyl, n-C12:0) [periplasm]
   Genes: CKV65_RS00995 [WP_027890146_1]

57. Phosphatidylglycerophosphate transport via ABC system (n-C16:0, periplasm) (PGP160abcpp)
   ATP [cytosol] + H2O [cytosol] + Phosphatidylglycerophosphate (dihexadecanoyl, n-C16:0) [cytosol] -> ADP [cytosol] + H+ [cytosol] + Phosphate [cytosol] + Phosphatidylglycerophosphate (dihexadecanoyl, n-C16:0) [periplasm]
   Genes: CKV65_RS00995 [WP_027890146_1]

58. Phosphatidylglycerophosphate transport via ABC system (n-C16:1, periplasm) (PGP161abcpp)
   ATP [cytosol] + H2O [cytosol] + Phosphatidylglycerophosphate (dihexadec-9-enoyl, n-C16:1) [cytosol] -> ADP [cytosol] + H+ [cytosol] + Phosphate [cytosol] + Phosphatidylglycerophosphate (dihexadec-9-enoyl, n-C16:1) [periplasm]
   Genes: CKV65_RS00995 [WP_027890146_1]

59. Phosphatidylglycerophosphate transport via ABC system (n-C18:1, periplasm) (PGP181abcpp)
   ATP [cytosol] + H2O [cytosol] + Phosphatidylglycerophosphate (dioctadec-11-enoyl, n-C18:1) [cytosol] -> ADP [cytosol] + H+ [cytosol] + Phosphate [cytosol] + Phosphatidylglycerophosphate (dioctadec-11-enoyl, n-C18:1) [periplasm]
   Genes: CKV65_RS00995 [WP_027890146_1]

60. L-phenylalanine reversible transport via proton symport (periplasm) (PHEt2rpp)
   H+ [periplasm] + L-Phenylalanine [periplasm] <-> H+ [cytosol] + L-Phenylalanine [cytosol]
   Genes: CKV65_RS05175 [WP_027889817_1]

61. Na+/Propionate symporter (periplasm) (PPAt4pp)
   Sodium [periplasm] + Propionate (n-C3:0) [periplasm] -> Sodium [cytosol] + Propionate (n-C3:0) [cytosol]
   Genes: putP [WP_027889490_1]

62. L-proline reversible transport via proton symport (periplasm) (PROt2rpp)
   H+ [periplasm] + L-Proline [periplasm] <-> H+ [cytosol] + L-Proline [cytosol]

63. Na+/Proline-L symporter (periplasm) (PROt4pp)
   Sodium [periplasm] + L-Proline [periplasm] -> Sodium [cytosol] + L-Proline [cytosol]
   Genes: putP [WP_027889490_1]

64. Putrescine transport via ABC system (periplasm) (PTRCabcpp), EC 3.6.3.31
   ATP [cytosol] + H2O [cytosol] + Putrescine [periplasm] -> ADP [cytosol] + H+ [cytosol] + Phosphate [cytosol] + Putrescine [cytosol]
   Genes: WP_081654821.1

65. Pyruvate transport via sodium symport (PYRt4pp)
   Sodium [periplasm] + Pyruvate [periplasm] -> Sodium [cytosol] + Pyruvate [cytosol]

66. Salicin transport via PEPPyr  periplasm (SALCptspp)
   Phosphoenolpyruvate [cytosol] + Salicin [periplasm] -> Pyruvate [cytosol] + Salicin 6-phosphate [cytosol]

67. L-serine via sodium symport (periplasm) (SERt4pp)
   Sodium [periplasm] + L-Serine [periplasm] -> Sodium [cytosol] + L-Serine [cytosol]
   Genes: sstT [WP_027890608_1]

68. Spermidine transport out via proton antiport (periplasm) (SPMDt3pp)
   Spermidine [cytosol] + H+ [periplasm] -> H+ [cytosol] + Spermidine [periplasm]
   Genes: CKV65_RS03225 [WP_027889698_1] and WP_027889699.1

69. Sucrose transport via PEP:Pyr  (periplasm) (SUCptspp)
   Phosphoenolpyruvate [cytosol] + Sucrose [periplasm] -> Pyruvate [cytosol] + Sucrose 6-phosphate [cytosol]
   Genes: CKV65_RS10535 [WP_027889464_1]

70. D Tartrate facilitated transport periplasm (TARTRDtpp)
   D-tartrate [periplasm] <-> D-tartrate [cytosol]

71. D-tartrate transport via proton symport (3 H) (periplasm) (TARTt2_3pp)
   3 H+ [periplasm] + D-tartrate [periplasm] -> 3 H+ [cytosol] + D-tartrate [cytosol]
   Genes: CKV65_RS07020 [WP_027889398_1]

72. L-threonine  via sodium symport (periplasm) (THRt4pp)
   Sodium [periplasm] + L-Threonine [periplasm] -> Sodium [cytosol] + L-Threonine [cytosol]
   Genes: sstT [WP_027890608_1]

73. Trehalose transport via PEP:Pyr PTS (periplasm) (TREptspp), EC 2.7.1.69
   Phosphoenolpyruvate [cytosol] + Trehalose [periplasm] -> Pyruvate [cytosol] + Alpha,alpha'-Trehalose 6-phosphate [cytosol]
   Genes: CKV65_RS04440 [WP_027890756_1]

74. L-tryptophan reversible transport via proton symport (periplasm) (TRPt2rpp)
   H+ [periplasm] + L-Tryptophan [periplasm] <-> H+ [cytosol] + L-Tryptophan [cytosol]
   Genes: CKV65_RS05175 [WP_027889817_1]

75. L-tyrosine reversible transport via proton symport (periplasm) (TYRt2rpp)
   H+ [periplasm] + L-Tyrosine [periplasm] <-> H+ [cytosol] + L-Tyrosine [cytosol]
   Genes: CKV65_RS05175 [WP_027889817_1]

76. Uracil transport in via proton symport (periplasm) (URAt2pp)
   H+ [periplasm] + Uracil [periplasm] -> H+ [cytosol] + Uracil [cytosol]
   Genes: uraA [WP_027889854_1]

77. L-valine reversible transport via proton symport (periplasm) (VALt2rpp)
   H+ [periplasm] + L-Valine [periplasm] <-> H+ [cytosol] + L-Valine [cytosol]
   Genes: brnQ [WP_036254215_1]

78. L-xylulose transport in via proton symport (periplasm) (XYLUt2pp)
   H+ [periplasm] + L-Xylulose [periplasm] -> H+ [cytosol] + L-Xylulose [cytosol]

79. L-arabinose transport via proton symport (periplasm) (ARBt2rpp)
   L-Arabinose [periplasm] + H+ [periplasm] <-> L-Arabinose [cytosol] + H+ [cytosol]
   Genes: CKV65_RS09835 [WP_027889157_1]

80. L-arabinose transport via proton antiport (periplasm) (ARBt3ipp)
   L-Arabinose [cytosol] + H+ [periplasm] -> H+ [cytosol] + L-Arabinose [periplasm]
   Genes: CKV65_RS05640 [WP_036254868_1] or CKV65_RS00685 [WP_051177595_1]

81. Arginine/agmatine antiport (periplasm) (ARGAGMt7pp)
   Agmatine [cytosol] + L-Arginine [periplasm] <-> L-Arginine [cytosol] + Agmatine [periplasm]

82. L-arginine transport out via proton antiport (cytoplasm to periplasm) (ARGt3pp)
   L-Arginine [cytosol] + H+ [periplasm] -> H+ [cytosol] + L-Arginine [periplasm]
   Genes: CKV65_RS09960 [WP_027889966_1]

83. Arsenate reversible transport via symport (periplasm) (ASO4rt2rpp)
   H+ [periplasm] + Arsenate [periplasm] <-> Arsenate [cytosol] + H+ [cytosol]
   Genes: CKV65_RS08645 [WP_027890053_1]

84. Arsenate transporter via sodium antiport (periplasm) (ASO4t4pp)
   Arsenate [cytosol] + Sodium [periplasm] -> Sodium [cytosol] + Arsenate [periplasm]

85. D-arabinose transport via proton symport (periplasm) (DARBt2rpp)
   H+ [periplasm] + D Arabinose [periplasm] -> H+ [cytosol] + D Arabinose [cytosol]
   Genes: CKV65_RS09835 [WP_027889157_1]

86. D-arabinose transport via proton antiport (periplasm) (DARBt3ipp)
   H+ [periplasm] + D Arabinose [cytosol] -> H+ [cytosol] + D Arabinose [periplasm]
   Genes: CKV65_RS01590 [WP_027890645_1] or CKV65_RS05640 [WP_036254868_1] or CKV65_RS00685 [WP_051177595_1]

87. Iron (II) transport via ABC system (GTP) (periplasm) (FE2Gabcpp)
   GTP [cytosol] + H2O [cytosol] + Fe2+ [periplasm] -> Fe2+ [cytosol] + GDP [cytosol] + H+ [cytosol] + Phosphate [cytosol]
   Genes: yihA [WP_027890105_1]

88. Iron(II) transport out via antiport (periplasm) (FE2t4pp)
   Fe2+ [cytosol] + H+ [periplasm] + Potassium [periplasm] -> H+ [cytosol] + Potassium [cytosol] + Fe2+ [periplasm]

89. Ammonium transport out via K+ antiport (periplasm) (NH4t4pp)
   Potassium [cytosol] + Ammonium [periplasm] -> Ammonium [cytosol] + Potassium [periplasm]
   Genes: CKV65_RS10670 [WP_027889491_1]

90. H+/K+ gastric/non-gastric P-ATPase and ABC ATPase (periplasm) (HKtpp), EC 3.6.3.12
   ATP [cytosol] + H2O [cytosol] + Potassium [periplasm] -> ADP [cytosol] + Potassium [cytosol] + Phosphate [cytosol] + H+ [periplasm]

91. Indole transport via proton symport, irreversible (periplasm) (INDOLEt2pp)
   H+ [cytosol] + Indole [cytosol] -> H+ [periplasm] + Indole [periplasm]
   Genes: CKV65_RS00240 [WP_027889547_1] or (CKV65_RS00240 [WP_027889547_1] and CKV65_RS00245 [WP_027889548_1]) or (CKV65_RS00240 [WP_027889547_1] and CKV65_RS00245 [WP_027889548_1] and CKV65_RS00930 [WP_027890157_1])

92. Indole transport via proton symport, reversible (periplasm) (INDOLEt2rpp)
   H+ [periplasm] + Indole [periplasm] <-> H+ [cytosol] + Indole [cytosol]

93. Lactose transport via proton aniport (periplasm) (LCTSt3ipp)
   Lactose [cytosol] + H+ [periplasm] -> H+ [cytosol] + Lactose [periplasm]
   Genes: CKV65_RS05640 [WP_036254868_1] or CKV65_RS00685 [WP_051177595_1]

94. Lactose transport via proton symport (periplasm) (LCTStpp)
   H+ [periplasm] + Lactose [periplasm] <-> H+ [cytosol] + Lactose [cytosol]
   Genes: CKV65_RS03930 [WP_027889561_1]

95. Malate transport via proton symport (2 H) (periplasm) (MALt2_2pp)
   2 H+ [periplasm] + L-Malate [periplasm] -> 2 H+ [cytosol] + L-Malate [cytosol]
   Genes: dctA [WP_027890042_1]

96. L-malate transport out via proton antiport (periplasm) (MALt3pp)
   L-Malate [cytosol] + H+ [periplasm] -> H+ [cytosol] + L-Malate [periplasm]

97. Malate transport via proton symport (3 H) (periplasm) (MALt2_3pp)
   3 H+ [periplasm] + L-Malate [periplasm] -> 3 H+ [cytosol] + L-Malate [cytosol]
   Genes: CKV65_RS07020 [WP_027889398_1] or WP_036254899.1

98. Melibiose transport in via symport (periplasm) (MELIBt2pp)
   H+ [periplasm] + Melibiose [periplasm] -> H+ [cytosol] + Melibiose [cytosol]
   Genes: WP_081654867.1

99. Melibiose transport in via antiport (periplasm) (MELIBt3ipp)
   Melibiose [cytosol] + H+ [periplasm] -> H+ [cytosol] + Melibiose [periplasm]
   Genes: CKV65_RS05640 [WP_036254868_1] or CKV65_RS00685 [WP_051177595_1]